1-butanol autotrophic biosynthesis (engineered) in an organism that the file does not name
Subsystem of halo_metacyc_kegg (Halo-GEM), a genome-scale metabolic model of an organism that the file does not name. It holds 5 reactions and 8 genes.

1. phosphoglycerate enolase;phosphopyruvate hydratase, EC 4.2.1.11
   2-phospho-D-glycerate ⇌ phosphoenolpyruvate + H2O  (system)
   Genes: TD01GL000733

2. pyruvate kinase, EC 2.7.1.40
   ADP + phosphoenolpyruvate + H+ → ATP + pyruvate  (system)
   Genes: TD01GL001411 or TD01GL003014

3. pyruvate dehydrogenase
   CoA + NAD+ + pyruvate → acetyl-CoA + CO2 + NADH  (system)
   Genes: TD01GL001060 or TD01GL001381 or TD01GL003063

4. 2,3-bisphosphoglycerate-independent phosphoglycerate mutase;2,3-bisphosphoglycerate-dependent phosphoglycerate mutase;cofactor-independent phosphoglycerate mutase, EC 5.4.2.12
   2-phospho-D-glycerate ⇌ 3-phospho-D-glycerate  (system)
   Genes: TD01GL000030

5. phosphoglycerate kinase;3-phosphoglycerate kinase, EC 2.7.2.3
   ATP + 3-phospho-D-glycerate ⇌ ADP + 3-phospho-D-glyceroyl phosphate  (system)
   Genes: TD01GL000049

Genes: TD01GL000049, TD01GL000733, TD01GL000030, TD01GL001411, TD01GL003014, TD01GL001060, TD01GL001381, TD01GL003063